Path2Models BMID000000140844: Glycerophospholipid metabolism
Organism: Owenweeksia hongkongensis (strain DSM 17368 / JCM 12287 / NRRL B-23963)
15 reactions and 26 genes.
The model assigns no subsystems; reactions are grouped by the KEGG pathway of their KEGG reaction, so a group may be only a fragment of its pathway. Arrows are two-way because the pipeline did not curate directions.

1. CDP-diacylglycerol:L-serine 3-phosphatidyltransferase (MNXR58187_i), EC 2.7.8.8
   H(+) + CMP + 3-sn-phosphatidyl-L-serine <-> a CDP-diacylglycerol + L-serine  (intracellular)
   Genes: Oweho_1634 or MetaCyc_GHWV_1633_MONOMER

2. CTP:phosphatidate cytidyltransferase (MNXR5890_i), EC 2.7.7.41
   H(+) + diphosphate(3-) + a CDP-diacylglycerol <-> H(+) + a 1,2-diacylglycerol-3-phosphate + CTP(3-)  (intracellular)
   Genes: Oweho_1569 or MetaCyc_GHWV_1568_MONOMER

3. acyl-CoA:1-acyl-sn-glycerol-3-phosphate 2-O-acyltransferase (MNXR7806_i), EC 2.3.1.51
   a 1,2-diacylglycerol-3-phosphate + CoA <-> 1-acyl-sn-glycerol 3-phosphate + acyl-CoA  (intracellular)
   Genes: Oweho_0170 or Oweho_2184 or MetaCyc_GHWV_170_MONOMER or MetaCyc_GHWV_336_MONOMER or MetaCyc_GHWV_428_MONOMER or MetaCyc_GHWV_1373_MONOMER or MetaCyc_GHWV_2183_MONOMER

4. acyl-CoA:sn-glycerol-3-phosphate 1-O-acyltransferase (MNXR6027_i), EC 2.3.1.15
   CoA + 1-acyl-sn-glycerol 3-phosphate <-> acyl-CoA + sn-glycerol 3-phosphate(2-)  (intracellular)
   Genes: Oweho_1307 or Oweho_2192

5. sn-Glycero-3-phosphoethanolamine glycerophosphohydrolase (MNXR2803_i), EC 3.1.4.2, 3.1.4.46
   H2O + sn-glycero-3-phosphoethanolamine zwitterion <-> H(+) + ethanolamine + sn-glycerol 3-phosphate(2-)  (intracellular)
   Genes: Oweho_1790

6. L-1-phosphatidylethanolamine:L-serine phosphatidyltransferase (MNXR57369_i), EC 2.7.8.29
   ethanolamine + 3-sn-phosphatidyl-L-serine <-> sn-glycero-3-phosphoethanolamine zwitterion + L-serine  (intracellular)
   Genes: Oweho_1570

7. Phsophatidyl-L-serine carboxy-lyase (MNXR56304_i), EC 4.1.1.65
   H(+) + 3-sn-phosphatidyl-L-serine <-> CO(2) + sn-glycero-3-phosphoethanolamine zwitterion  (intracellular)
   Genes: Oweho_1570 or MetaCyc_GHWV_1569_MONOMER

8. sn-Glycerol-3-phosphate:NAD+ 2-oxidoreductase (MNXR2438_i), EC 1.1.1.261, 1.1.1.8, 1.1.1.94
   H(+) + NADH(2-) + glycerone phosphate <-> sn-glycerol 3-phosphate(2-) + NAD(+)  (intracellular)
   Genes: Oweho_2548 or MetaCyc_GHWV_2547_MONOMER

9. sn-Glycerol-3-phosphate:NADP+ 2-oxidoreductase (MNXR2439_i), EC 1.1.1.261, 1.1.1.94
   H(+) + NADPH + glycerone phosphate <-> NADP(+) + sn-glycerol 3-phosphate(2-)  (intracellular)
   Genes: Oweho_2548 or MetaCyc_GHWV_2547_MONOMER

10. sn-Glycero-3-phosphocholine glycerophosphohydrolase (MNXR2802_i), EC 3.1.4.2, 3.1.4.46
   H2O + L-alpha-glycerophosphocholine <-> H(+) + sn-glycerol 3-phosphate(2-) + choline  (intracellular)
   Genes: Oweho_1790

11. ATP:1,2-diacylglycerol 3-phosphotransferase (MNXR1417_i), EC 2.7.1.107
   H(+) + a 1,2-diacylglycerol-3-phosphate + ADP <-> ATP + 1,2-diacyl-sn-glycerol  (intracellular)
   Genes: Oweho_0095 or MetaCyc_GHWV_95_MONOMER

12. 1,2-diacyl-sn-glycerol 3-phosphate phosphohydrolase (MNXR4097_i), EC 3.1.3.4, 3.1.3.81
   1,2-diacyl-sn-glycerol + phosphate <-> a 1,2-diacylglycerol-3-phosphate + H2O  (intracellular)
   Genes: Oweho_0095 or MetaCyc_GHWV_154_MONOMER or MetaCyc_GHWV_626_MONOMER or MetaCyc_GHWV_3549_MONOMER

13. CTP:1,2-diacyl-sn-glycerol 3-phosphotransferase (MNXR61271_i), EC 2.7.1.174
   H(+) + a 1,2-diacylglycerol-3-phosphate + CDP <-> 1,2-diacyl-sn-glycerol + CTP(3-)  (intracellular)
   Genes: Oweho_0095

14. R02744 (MNXR56382_i), EC 3.1.1.5
   H2O + 2-acylglycerophosphocholine <-> H(+) + L-alpha-glycerophosphocholine + fatty acid anion  (intracellular)
   Genes: MetaCyc_GHWV_382_MONOMER or MetaCyc_GHWV_3161_MONOMER

15. Geranylgeranyl diphosphate:sn-glyceryl phosphate geranylgeranyltransferase (MNXR57044_i), EC 2.5.1.41
   diphosphate(3-) + sn-3-O-(geranylgeranyl)glycerol 1-phosphate(2-) <-> sn-glycerol 1-phosphate(2-) + Geranylgeranyl diphosphate  (intracellular)
   Genes: MetaCyc_GHWV_2852_MONOMER